One subsystem of Model Exported from COBRA Toolbox (ankueken/concordant_complexes), a genome-scale metabolic model of Escherichia coli str. K-12 substr. MG1655: 219 reactions and 179 genes.

1. acyl-carrier protein synthase, EC 2.7.8.7
   apoprotein + CoA -> acyl carrier protein + H+ + Adenosine 3',5'-bisphosphate  (cytoplasm)
   Genes: acpT or acpS

2. 4-amino-4-deoxychorismate synthase, EC 2.6.1.85
   chorismate + L-Glutamine -> 4-amino-4-deoxychorismate + L-Glutamate  (cytoplasm)
   Genes: pabA and pabB

3. 4-aminobenzoate synthase, EC 4.1.3.38
   4-amino-4-deoxychorismate -> 4-Aminobenzoate + H+ + Pyruvate  (cytoplasm)
   Genes: pabC

4. dihydropteroate synthase, EC 2.5.1.15
   4-Aminobenzoate + 6-hydroxymethyl-dihydropterin pyrophosphate -> Dihydropteroate + Diphosphate  (cytoplasm)
   Genes: folP

5. dihydrofolate synthase, EC 6.3.2.12
   ATP + Dihydropteroate + L-Glutamate -> ADP + 7,8-Dihydrofolate + H+ + Phosphate  (cytoplasm)
   Genes: folC

6. dihydrofolate reductase, EC 1.5.1.3
   7,8-Dihydrofolate + H+ + NADPH <-> NADP+ + 5,6,7,8-Tetrahydrofolate  (cytoplasm)
   Genes: folM or folA

7. 1-deoxy-D-xylulose 5-phosphate synthase, EC 2.2.1.7
   Glyceraldehyde 3-phosphate + H+ + Pyruvate -> CO2 + 1-deoxy-D-xylulose 5-phosphate  (cytoplasm)
   Genes: dxs

8. 1-deoxy-D-xylulose reductoisomerase, EC 1.1.1.267
   1-deoxy-D-xylulose 5-phosphate + H+ + NADPH -> 2-C-methyl-D-erythritol 4-phosphate + NADP+  (cytoplasm)
   Genes: dxr

9. 2-C-methyl-D-erythritol 4-phosphate cytidylyltransferase, EC 2.7.7.60
   2-C-methyl-D-erythritol 4-phosphate + CTP + H+ -> 4-(cytidine 5'-diphospho)-2-C-methyl-D-erythritol + Diphosphate  (cytoplasm)
   Genes: ispD

10. 4-(cytidine 5'-diphospho)-2-C-methyl-D-erythritol kinase, EC 2.7.1.148
   4-(cytidine 5'-diphospho)-2-C-methyl-D-erythritol + ATP -> 2-phospho-4-(cytidine 5'-diphospho)-2-C-methyl-D-erythritol + ADP + H+  (cytoplasm)
   Genes: ispE

11. 2-C-methyl-D-erythritol 2,4-cyclodiphosphate synthase, EC 4.6.1.12
   2-phospho-4-(cytidine 5'-diphospho)-2-C-methyl-D-erythritol -> 2-C-methyl-D-erythritol 2,4-cyclodiphosphate + CMP  (cytoplasm)
   Genes: ispF

12. 2C-methyl-D-erythritol 2,4 cyclodiphosphate dehydratase
   2-C-methyl-D-erythritol 2,4-cyclodiphosphate + 2 Flavodoxin reduced + H+ -> 2 flavodoxin semi oxidized + 1-hydroxy-2-methyl-2-(E)-butenyl 4-diphosphate + H2O  (cytoplasm)
   Genes: (fldB and ispG) or (fldA and ispG)

13. 1-hydroxy-2-methyl-2-(E)-butenyl 4-diphosphate reductase (dmpp), EC 1.17.1.2
   H+ + 1-hydroxy-2-methyl-2-(E)-butenyl 4-diphosphate + NADH -> Dimethylallyl diphosphate + H2O + NAD+  (cytoplasm)
   Genes: ispH

14. dimethylallyltranstransferase, EC 2.5.1.1
   Dimethylallyl diphosphate + Isopentenyl diphosphate -> Geranyl diphosphate + Diphosphate  (cytoplasm)
   Genes: ispA

15. geranyltranstransferase, EC 2.5.1.10
   Geranyl diphosphate + Isopentenyl diphosphate -> Farnesyl diphosphate + Diphosphate  (cytoplasm)
   Genes: ispA

16. Heme O synthase, EC 2.5.1.-
   Farnesyl diphosphate + H2O + Protoheme -> Heme O + Diphosphate  (cytoplasm)
   Genes: cyoE

17. Octaprenyl pyrophosphate synthase, EC 2.5.1.90
   Farnesyl diphosphate + 5 Isopentenyl diphosphate -> all-trans-Octaprenyl diphosphate + 5 Diphosphate  (cytoplasm)
   Genes: ispB

18. 1,4-dihydroxy-2-naphthoate octaprenyltransferase, EC 2.5.1.74
   1,4-Dihydroxy-2-naphthoate + H+ + all-trans-Octaprenyl diphosphate -> 2-Demethylmenaquinol 8 + CO2 + Diphosphate  (cytoplasm)
   Genes: menA

19. S-adenosylmethione:2-demthylmenaquinole methyltransferase (menaquinone 8), EC 2.1.1.163
   2-Demethylmenaquinol 8 + S-Adenosyl-L-methionine -> S-Adenosyl-L-homocysteine + H+ + Menaquinol 8  (cytoplasm)
   Genes: ubiE

20. Hydroxybenzoate octaprenyltransferase, EC 2.5.1.39
   4-Hydroxybenzoate + all-trans-Octaprenyl diphosphate -> 3-Octaprenyl-4-hydroxybenzoate + Diphosphate  (cytoplasm)
   Genes: ubiA

21. Octaprenyl-hydroxybenzoate decarboxylase, EC 4.1.1.98
   3-Octaprenyl-4-hydroxybenzoate + H+ -> 2-Octaprenylphenol + CO2  (cytoplasm)
   Genes: ubiD and ubiX

22. 2-Octaprenylphenol hydroxylase
   2-Octaprenylphenol + 0.5 O2 -> 2-Octaprenyl-6-hydroxyphenol  (cytoplasm)
   Genes: ubiB

23. 2-octaprenyl-6-hydroxyphenol methylase, EC 2.1.1.222
   2-Octaprenyl-6-hydroxyphenol + S-Adenosyl-L-methionine -> 2-Octaprenyl-6-methoxyphenol + S-Adenosyl-L-homocysteine + H+  (cytoplasm)
   Genes: ubiG

24. 2-octaprenyl-6-methoxyphenol hydroxylase
   2-Octaprenyl-6-methoxyphenol + 0.5 O2 -> 2-Octaprenyl-6-methoxy-1,4-benzoquinol  (cytoplasm)
   Genes: ubiH

25. 2-Octaprenyl-6-methoxy-benzoquinol methylase, EC 2.1.1.201
   2-Octaprenyl-6-methoxy-1,4-benzoquinol + S-Adenosyl-L-methionine -> 2-Octaprenyl-3-methyl-6-methoxy- 1,4-benzoquinol + S-Adenosyl-L-homocysteine + H+  (cytoplasm)
   Genes: ubiE

26. 2-Octaprenyl-3-methyl-6-methoxy-1,4-benzoquinol hydroxylase
   2-Octaprenyl-3-methyl-6-methoxy- 1,4-benzoquinol + 0.5 O2 -> 2-Octaprenyl-3-methyl-5-hydroxy-6-methoxy-1,4-benzoquinol  (cytoplasm)
   Genes: ubiF

27. 3-Dimethylubiquinonol 3-methyltransferase, EC 2.1.1.64
   2-Octaprenyl-3-methyl-5-hydroxy-6-methoxy-1,4-benzoquinol + S-Adenosyl-L-methionine -> S-Adenosyl-L-homocysteine + H+ + Ubiquinol-8  (cytoplasm)
   Genes: ubiG

28. 2-Octaprenyl-3-methyl-6-methoxy-1,4-benzoquinol hydroxylase (anaerobic)
   2-Octaprenyl-3-methyl-6-methoxy- 1,4-benzoquinol + 2 ATP + 3 H2O + NAD+ -> 2-Octaprenyl-3-methyl-5-hydroxy-6-methoxy-1,4-benzoquinol + 2 ADP + 3 H+ + NADH + 2 Phosphate  (cytoplasm)

29. 2-octaprenyl-6-methoxyphenol hydroxylase (anaerobic)
   2-Octaprenyl-6-methoxyphenol + 2 ATP + 3 H2O + NAD+ -> 2-Octaprenyl-6-methoxy-1,4-benzoquinol + 2 ADP + 3 H+ + NADH + 2 Phosphate  (cytoplasm)

30. 2-Octaprenylphenol hydroxylase (anaerobic)
   2-Octaprenylphenol + 2 ATP + 3 H2O + NAD+ -> 2-Octaprenyl-6-hydroxyphenol + 2 ADP + 3 H+ + NADH + 2 Phosphate  (cytoplasm)

31. Undecaprenyl diphosphate synthase, EC 2.5.1, 2.5.1.31, 2.5.1.
   Farnesyl diphosphate + 8 Isopentenyl diphosphate -> 8 Diphosphate + Undecaprenyl diphosphate  (cytoplasm)
   Genes: ispU

32. isopentenyl-diphosphate D-isomerase, EC 5.3.3.2
   Isopentenyl diphosphate <-> Dimethylallyl diphosphate  (cytoplasm)
   Genes: idi

33. 1-hydroxy-2-methyl-2-(E)-butenyl 4-diphosphate reductase (ipdp), EC 1.17.1.2
   H+ + 1-hydroxy-2-methyl-2-(E)-butenyl 4-diphosphate + NADH -> H2O + Isopentenyl diphosphate + NAD+  (cytoplasm)
   Genes: ispH

34. Pyridoxine 5'-phosphate synthase
   1-deoxy-D-xylulose 5-phosphate + NAD+ + O-Phospho-4-hydroxy-L-threonine -> CO2 + H+ + 2 H2O + NADH + Pyridoxine 5'-phosphate + Phosphate  (cytoplasm)
   Genes: pdxA and pdxJ

35. pyridoxine 5'-phosphate oxidase (anaerboic
   NAD+ + Pyridoxine 5'-phosphate -> H+ + NADH + Pyridoxal 5'-phosphate  (cytoplasm)

36. D-alanine transaminase
   D-Alanine + Pyridoxal 5'-phosphate -> Pyridoxamine 5'-phosphate + Pyruvate  (cytoplasm)
   Genes: glyA or ltaE

37. hypothetical enyme, EC 3.1.3.74
   H2O + Pyridoxamine 5'-phosphate -> Phosphate + Pyridoxamine  (cytoplasm)

38. pyridoxamine kinase, EC 2.7.1.35
   ATP + Pyridoxamine -> ADP + H+ + Pyridoxamine 5'-phosphate  (cytoplasm)
   Genes: pdxK

39. pyridoxamine 5'-phosphate oxidase, EC 1.4.3.5
   H2O + O2 + Pyridoxamine 5'-phosphate -> Hydrogen peroxide + Ammonium + Pyridoxal 5'-phosphate  (cytoplasm)
   Genes: pdxH

40. alanine transaminase
   L-Alanine + Pyridoxal 5'-phosphate -> Pyridoxamine 5'-phosphate + Pyruvate  (cytoplasm)
   Genes: ltaE or glyA

41. Pyridoxal 5-phosphate phosphatase, EC 3.1.3.74
   H2O + Pyridoxal 5'-phosphate -> Phosphate + Pyridoxal  (cytoplasm)
   Genes: cof or yigL or ybhA

42. pyridoxal kinase, EC 2.7.1.35
   ATP + Pyridoxal -> ADP + H+ + Pyridoxal 5'-phosphate  (cytoplasm)
   Genes: pdxY or pdxK

43. pyridoxine 5'-phosphate oxidase, EC 1.4.3.5
   O2 + Pyridoxine 5'-phosphate -> Hydrogen peroxide + Pyridoxal 5'-phosphate  (cytoplasm)
   Genes: pdxH

44. Pyridoxine 5-phosphate phosphatase, EC 3.1.3.74
   H2O + Pyridoxine 5'-phosphate -> Phosphate + Pyridoxine  (cytoplasm)
   Genes: ybhA

45. pyridoxine kinase, EC 2.7.1.35
   ATP + Pyridoxine -> ADP + H+ + Pyridoxine 5'-phosphate  (cytoplasm)
   Genes: pdxK

46. thiazole phosphate synthesis
   ATP + dehydroglycine + 1-deoxy-D-xylulose 5-phosphate + H+ + IscS with bound sulfur + NADPH -> 4-Methyl-5-(2-phosphoethyl)-thiazole + AMP + CO2 + 2 H2O + IscS sulfur acceptor protein + NADP+ + Diphosphate  (cytoplasm)
   Genes: iscS and thiF and thiH and thiI and thiS

47. thiamine-phosphate diphosphorylase, EC 2.5.1.3
   2-Methyl-4-amino-5-hydroxymethylpyrimidine diphosphate + 4-Methyl-5-(2-phosphoethyl)-thiazole + H+ -> Diphosphate + Thiamin monophosphate  (cytoplasm)
   Genes: thiE

48. thiamine-phosphate kinase, EC 2.7.4.16
   ATP + Thiamin monophosphate -> ADP + Thiamine diphosphate  (cytoplasm)
   Genes: thiL

49. thiamin pyrophosphatase, EC 3.6.1.15
   H2O + Thiamine diphosphate -> H+ + Phosphate + Thiamin monophosphate  (cytoplasm)
   Genes: nudJ

50. ThDP adenylyl transferase, EC 2.7.7
   ADP + H+ + Thiamine diphosphate -> adenosine thiamine triphosphate + Phosphate  (cytoplasm)

51. ISC Cysteine desulfuration
   L-Cysteine + IscS sulfur acceptor protein -> L-Alanine + IscS with bound sulfur  (cytoplasm)
   Genes: iscS

52. 8-amino-7-oxononanoate synthase, EC 2.3.1.47
   L-Alanine + Pimeloyl-[acyl-carrier protein] -> 8-Amino-7-oxononanoate + acyl carrier protein + CO2  (cytoplasm)
   Genes: bioF

53. adenosylmethionine-8-amino-7-oxononanoate transaminase, EC 2.6.1.62
   8-Amino-7-oxononanoate + S-Adenosyl-L-methionine <-> S-Adenosyl-4-methylthio-2-oxobutanoate + 7,8-Diaminononanoate  (cytoplasm)
   Genes: bioA

54. dethiobiotin synthase, EC 6.3.3.3
   ATP + CO2 + 7,8-Diaminononanoate -> ADP + Dethiobiotin + 3 H+ + Phosphate  (cytoplasm)
   Genes: bioD

55. Biotin synthase, EC 2.8.1.6
   [2Fe-2S] iron-sulfur cluster + S-Adenosyl-L-methionine + Dethiobiotin -> [2Fe-1S] desulfurated iron-sulfur cluster + Biotin + 5'-Deoxyadenosine + H+ + L-Methionine  (cytoplasm)
   Genes: bioB

56. ISC [2Fe-2S] regeneration
   [2Fe-1S] desulfurated iron-sulfur cluster + IscS with bound sulfur + IscU scaffold protein -> 4 H+ + IscS sulfur acceptor protein + IscU with bound [2Fe-2S] cluster  (cytoplasm)
   Genes: iscS and iscU

57. ISC [2Fe-2S] Synthesis II
   FADH2 + 2 Fe2+ + 2 IscS with bound sulfur + IscU with bound [2Fe-2S] cluster -> FAD + 6 H+ + 2 IscS sulfur acceptor protein + IscU with two bound [2Fe-2S] clusters  (cytoplasm)
   Genes: cyaY and iscS and iscU

58. ISC [4Fe-4S] Reduction
   FADH2 + 2 H+ + IscU with two bound [2Fe-2S] clusters -> FAD + IscU with bound [4Fe-4S] cluster  (cytoplasm)
   Genes: iscU

59. ISC [4Fe-4S] Transfer
   4 H+ + IscU with bound [4Fe-4S] cluster -> [4Fe-4S] iron-sulfur cluster + IscU scaffold protein  (cytoplasm)
   Genes: iscA and iscU

60. iron-sulfur cluster damage (peroxide, spontaneous)
   2 [4Fe-4S] iron-sulfur cluster + 2 H+ + Hydrogen peroxide -> 2 [3Fe-4S] damaged iron-sulfur cluster + 2 Fe3+ + 2 H2O  (cytoplasm)
   Genes: none (spontaneous)

61. iron-sulfur cluster repair
   [3Fe-4S] damaged iron-sulfur cluster + Fe2+ -> [4Fe-4S] iron-sulfur cluster  (cytoplasm)
   Genes: ytfE

62. iron-sulfur cluster damage (nitrous oxide, spontaneous)
   2 [4Fe-4S] iron-sulfur cluster + 2 H+ + 2 Nitric oxide -> 2 [3Fe-4S] damaged iron-sulfur cluster + 2 Fe3+ + H2O + Nitrous oxide  (cytoplasm)
   Genes: none (spontaneous)

63. Fe(III) reduction
   FADH2 + 2 Fe3+ -> FAD + 2 Fe2+ + 2 H+  (cytoplasm)
   Genes: fre

64. Ferrochelatase, EC 4.99.1.1
   Fe2+ + Protoporphyrin -> 2 H+ + Protoheme  (cytoplasm)
   Genes: hemH

65. ISC [2Fe-2S] Synthesis
   FADH2 + 2 Fe2+ + 2 IscS with bound sulfur + IscU scaffold protein -> FAD + 6 H+ + 2 IscS sulfur acceptor protein + IscU with bound [2Fe-2S] cluster  (cytoplasm)
   Genes: cyaY and iscS and iscU

66. ISC [2Fe-2S] Transfer
   4 H+ + IscU with bound [2Fe-2S] cluster -> [2Fe-2S] iron-sulfur cluster + IscU scaffold protein  (cytoplasm)
   Genes: iscA and iscU

67. SUF [2Fe-2S] Synthesis
   ATP + FADH2 + 2 Fe2+ + H2O + SufBCD scaffold complex + 2 SufSE with bound sulfur -> ADP + FAD + 7 H+ + Phosphate + SufBCD with bound [2Fe-2S] cluster + 2 SufSE sulfur acceptor complex  (cytoplasm)
   Genes: cyaY and sufB and sufC and sufD and sufE and sufS

68. SUF [2Fe-2S] Synthesis II
   ATP + FADH2 + 2 Fe2+ + H2O + SufBCD with bound [2Fe-2S] cluster + 2 SufSE with bound sulfur -> ADP + FAD + 7 H+ + Phosphate + SufBCD with two bound [2Fe-2S] clusters + 2 SufSE sulfur acceptor complex  (cytoplasm)
   Genes: cyaY and sufB and sufC and sufD and sufE and sufS

69. SUF [4Fe-4S] Reduction
   FADH2 + 2 H+ + SufBCD with two bound [2Fe-2S] clusters -> FAD + SufBCD with bound [4Fe-4S] cluster  (cytoplasm)
   Genes: sufB and sufC and sufD

70. SUF [4Fe-4S] Transfer
   4 H+ + SufBCD with bound [4Fe-4S] cluster -> [4Fe-4S] iron-sulfur cluster + SufBCD scaffold complex  (cytoplasm)
   Genes: sufA and sufB and sufC and sufD

71. Lipoate synthase
   [4Fe-4S] iron-sulfur cluster + 2 S-Adenosyl-L-methionine + H+ + NAD+ + octanoate (protein bound) -> [2Fe-2S] iron-sulfur cluster + 2 5'-Deoxyadenosine + 2 Fe2+ + lipoate (protein bound) + 2 L-Methionine + NADH  (cytoplasm)
   Genes: lipA

72. 5'-deoxyadenosine nuclosidase
   5'-Deoxyadenosine + H2O -> 5'-deoxyribose + Adenine  (cytoplasm)
   Genes: mtn

73. sirohydrochlorin ferrochelatase, EC 4.99.1.4
   Fe2+ + sirohydrochlorin -> 3 H+ + Siroheme  (cytoplasm)
   Genes: cysG

74. SUF [2Fe-2S] regeneration
   [2Fe-1S] desulfurated iron-sulfur cluster + ATP + H2O + SufBCD scaffold complex + SufSE with bound sulfur -> ADP + 5 H+ + Phosphate + SufBCD with bound [2Fe-2S] cluster + SufSE sulfur acceptor complex  (cytoplasm)
   Genes: sufB and sufC and sufD and sufE and sufS

75. SUF [2Fe-2S] Transfer
   4 H+ + SufBCD with bound [2Fe-2S] cluster -> [2Fe-2S] iron-sulfur cluster + SufBCD scaffold complex  (cytoplasm)
   Genes: sufA and sufB and sufC and sufD

76. SUF Cysteine desulfuration
   L-Cysteine + SufSE sulfur acceptor complex -> L-Alanine + SufSE with bound sulfur  (cytoplasm)
   Genes: sufE and sufS

77. MoaD sulfuration (nadh, assumed)
   IscS with bound sulfur + MoaD Protein with bound AMP + NADH -> AMP + IscS sulfur acceptor protein + MoaD Protein with thiocarboxylate + NAD+  (cytoplasm)
   Genes: iscS and moaD

78. molybdopterin synthase
   cyclic pyranopterin monophosphate + Cu2+ + 2 MoaD Protein with thiocarboxylate -> 5 H+ + 2 MoaD Protein with carboxylate + molybdopterin  (cytoplasm)
   Genes: moaD and moaE

79. molybdopterin synthase sulfurylase
   ATP + H+ + MoaD Protein with carboxylate -> MoaD Protein with bound AMP + Diphosphate  (cytoplasm)
   Genes: moeB

80. molybdopterin adenylyltransferase, EC 2.7.7.75
   ATP + H+ + molybdopterin -> adenylated molybdopterin + Diphosphate  (cytoplasm)
   Genes: mog

81. bis-molybdenum cofactor synthase
   molybdenum cofactor + adenylated molybdopterin -> AMP + bis-molybdenum cofactor + Cu2+  (cytoplasm)
   Genes: moeA

82. bis-molybdopterin guanine dinucleotide synthase (single GDP)
   bis-molybdenum cofactor + GTP + H+ -> bis-molybdopterin mono-guanine dinucleotide + Diphosphate  (cytoplasm)
   Genes: mobA or (mobA and mobB)

83. bis-molybdopterin guanine dinucleotide synthase
   bis-molybdopterin mono-guanine dinucleotide + GTP + H+ -> bis-molybdopterin guanine dinucleotide + Diphosphate  (cytoplasm)
   Genes: mobA or (mobA and mobB)

84. tungsten bispterin cofactor synthase
   adenylated molybdopterin + tungsten binding cofactor -> AMP + tungsten bispterin cofactor + Cu2+  (cytoplasm)
   Genes: moeA

85. tungsten bispterin guanine dinucleotide synthase (single GDP)
   tungsten bispterin cofactor + GTP + H+ -> tungsten bispterin cofactor mono-guanine dinucleotide + Diphosphate  (cytoplasm)
   Genes: mobA or (mobA and mobB)

86. tungsten bispterin guanine dinucleotide synthase
   tungsten bispterin cofactor mono-guanine dinucleotide + GTP + H+ -> tungsten bispterin cofactor guanine dinucleotide + Diphosphate  (cytoplasm)
   Genes: mobA or (mobA and mobB)

87. molybdenum cofactor synthase
   2 H+ + Molybdate + adenylated molybdopterin -> AMP + Cu2+ + H2O + molybdenum cofactor  (cytoplasm)
   Genes: moeA

88. molybdopterin cytidine dinucleotide synthase
   CTP + H+ + molybdenum cofactor -> molybdopterin cytosine dinucleotide + Diphosphate  (cytoplasm)
   Genes: mocA

89. molybdopterin guanine dinucleotide synthase
   GTP + H+ + molybdenum cofactor -> molybdopterin guanine dinucleotide + Diphosphate  (cytoplasm)
   Genes: mobA or (mobA and mobB)

90. tungsten pterin cofactor synthase
   2 H+ + adenylated molybdopterin + tungstate -> AMP + Cu2+ + H2O + tungsten binding cofactor  (cytoplasm)
   Genes: moeA

91. gamma-glutamylcysteine synthetase, EC 6.3.2.2
   ATP + L-Cysteine + L-Glutamate -> ADP + gamma-L-Glutamyl-L-cysteine + H+ + Phosphate  (cytoplasm)
   Genes: gshA

92. glutathione synthetase, EC 6.3.2.3
   ATP + gamma-L-Glutamyl-L-cysteine + Glycine -> ADP + Reduced glutathione + H+ + Phosphate  (cytoplasm)
   Genes: gshB

93. formaldehyde glutathione ligase (spontaneous), EC 4.4.1.22
   Formaldehyde + Reduced glutathione <-> hydroxymethylglutathione  (cytoplasm)
   Genes: none (spontaneous)

94. formaldehyde dehydrogenase, EC 1.1.1, 1.1.1.284
   hydroxymethylglutathione + NAD+ <-> S-Formylglutathione + H+ + NADH  (cytoplasm)
   Genes: frmA

95. S-Formylglutathione hydralase, EC 3.1.2.12
   S-Formylglutathione + H2O -> Formate + Reduced glutathione + H+  (cytoplasm)
   Genes: yeiG or frmB

96. glutathione oxidoreductase, EC 1.8.1.7
   Oxidized glutathione + H+ + NADPH <-> 2 Reduced glutathione + NADP+  (cytoplasm)
   Genes: gor

97. Glutamyl-tRNA synthetase, EC 6.1.1.17
   ATP + L-Glutamate + tRNA (Glu) -> AMP + L-Glutamyl-tRNA(Glu) + Diphosphate  (cytoplasm)
   Genes: gltX

98. glutamyl-tRNA reductase, EC 1.2.1.70
   L-Glutamyl-tRNA(Glu) + H+ + NADPH -> L-Glutamate 1-semialdehyde + NADP+ + tRNA (Glu)  (cytoplasm)
   Genes: hemA

99. glutamate-1-semialdehyde aminotransferase, EC 5.4.3.8
   L-Glutamate 1-semialdehyde <-> 5-Amino-4-oxopentanoate  (cytoplasm)
   Genes: hemL

100. porphobilinogen synthase, EC 4.2.1.24
   2 5-Amino-4-oxopentanoate -> H+ + 2 H2O + Porphobilinogen  (cytoplasm)
   Genes: hemB

101. hydroxymethylbilane synthase, EC 4.3.1.8
   H2O + 4 Porphobilinogen -> Hydroxymethylbilane + 4 Ammonium  (cytoplasm)
   Genes: hemC

102. uroporphyrinogen-III synthase, EC 4.2.1.75
   Hydroxymethylbilane -> H2O + Uroporphyrinogen III  (cytoplasm)
   Genes: hemD

103. uroporphyrinogen methyltransferase, EC 2.1.1.107
   2 S-Adenosyl-L-methionine + Uroporphyrinogen III -> 2 S-Adenosyl-L-homocysteine + dihydrosirohydrochlorin + H+  (cytoplasm)
   Genes: hemX or cysG

104. sirohydrochlorin dehydrogenase (NAD), EC 1.3.1.76
   dihydrosirohydrochlorin + NAD+ -> H+ + NADH + sirohydrochlorin  (cytoplasm)
   Genes: cysG

105. uroporphyrinogen decarboxylase (uroporphyrinogen III), EC 4.1.1.37
   4 H+ + Uroporphyrinogen III -> 4 CO2 + Coproporphyrinogen III  (cytoplasm)
   Genes: hemE

106. coproporphyrinogen oxidase (O2 required), EC 1.3.3.3
   Coproporphyrinogen III + 2 H+ + O2 -> 2 CO2 + 2 H2O + Protoporphyrinogen IX  (cytoplasm)
   Genes: hemF

107. protoporphyrinogen oxidase (aerobic), EC 1.3.3.4
   1.5 O2 + Protoporphyrinogen IX -> 3 H2O + Protoporphyrin  (cytoplasm)
   Genes: hemG

108. protoporphyrinogen oxidase (anaerobic), EC 1.3.3.4
   3 Fumarate + Protoporphyrinogen IX -> Protoporphyrin + 3 Succinate  (cytoplasm)
   Genes: hemG

109. Oxygen Independent coproporphyrinogen-III oxidase, EC 1.3.98.3, 1.3.99.22
   2 S-Adenosyl-L-methionine + Coproporphyrinogen III -> 2 CO2 + 2 5'-Deoxyadenosine + 2 L-Methionine + Protoporphyrinogen IX  (cytoplasm)
   Genes: hemN

110. O-Phospho-4-hydroxy-L-threonine:2-oxoglutarate aminotransferase, EC 2.6.1.52
   L-Glutamate + 2-Oxo-3-hydroxy-4-phosphobutanoate <-> 2-Oxoglutarate + O-Phospho-4-hydroxy-L-threonine  (cytoplasm)
   Genes: serC

111. 2-succinyl-5-enolpyruvyl-6-hydroxy-3-cyclohexene-1-carboxylate synthase, EC 2.2.1.9
   2-Oxoglutarate + H+ + Isochorismate -> 2-succinyl-5-enolpyruvyl-6-hydroxy-3-cyclohexene-1-carboxylate + CO2  (cytoplasm)
   Genes: menD

112. 2-succinyl-6-hydroxy-2,4-cyclohexadiene 1-carboxylate synthase, EC 4.2.99.20
   2-succinyl-5-enolpyruvyl-6-hydroxy-3-cyclohexene-1-carboxylate -> 2-Succinyl-6-hydroxy-2,4-cyclohexadiene-1-carboxylate + Pyruvate  (cytoplasm)
   Genes: menH

113. O-succinylbenzoate-CoA synthase, EC 4.2.1.113
   2-Succinyl-6-hydroxy-2,4-cyclohexadiene-1-carboxylate -> H2O + o-Succinylbenzoate  (cytoplasm)
   Genes: menC

114. o-succinylbenzoate-CoA ligase, EC 6.2.1.26
   ATP + CoA + o-Succinylbenzoate -> AMP + Diphosphate + O-Succinylbenzoyl-CoA  (cytoplasm)
   Genes: menE

115. 1,4-dihydroxy-2-napthoyl-CoA synthase
   H+ + O-Succinylbenzoyl-CoA -> 1,4-dihydroxy-2-napthoyl-CoA + H2O  (cytoplasm)
   Genes: menB

116. 1,4-dihydroxy-2-napthoyl-CoA thioesterase
   1,4-dihydroxy-2-napthoyl-CoA + H2O -> CoA + 1,4-Dihydroxy-2-naphthoate + H+  (cytoplasm)
   Genes: ybgC

117. 4-Hydroxy-L-threonine synthase, EC 4.2.3, 4.2.3.1
   H2O + O-Phospho-4-hydroxy-L-threonine -> 4-Hydroxy-L-threonine + Phosphate  (cytoplasm)
   Genes: thrC

118. 4-amino-2-methyl-5-phosphomethylpyrimidine synthetase
   5-amino-1-(5-phospho-D-ribosyl)imidazole + H2O + NAD+ -> 4-Amino-2-methyl-5-phosphomethylpyrimidine + 2 Formate + 3 H+ + NADH  (cytoplasm)
   Genes: thiC

119. phosphomethylpyrimidine kinase, EC 2.7.4.7
   4-Amino-2-methyl-5-phosphomethylpyrimidine + ATP -> 2-Methyl-4-amino-5-hydroxymethylpyrimidine diphosphate + ADP  (cytoplasm)
   Genes: thiD

120. 2-Methyl-4-amino-5-hydroxymethylpyrimidine diphosphatase
   2-Methyl-4-amino-5-hydroxymethylpyrimidine diphosphate + H2O -> 4-Amino-2-methyl-5-phosphomethylpyrimidine + H+ + Phosphate  (cytoplasm)
   Genes: cof or nudJ

121. aspartate 1-decarboxylase, EC 4.1.1.11
   L-Aspartate + H+ -> beta-Alanine + CO2  (cytoplasm)
   Genes: panD

122. pantothenate synthase, EC 6.3.2.1
   beta-Alanine + ATP + (R)-Pantoate -> AMP + H+ + (R)-Pantothenate + Diphosphate  (cytoplasm)
   Genes: panC

123. pantothenate kinase, EC 2.7.1.33
   ATP + (R)-Pantothenate -> D-4'-Phosphopantothenate + ADP + H+  (cytoplasm)
   Genes: coaA

124. phosphopantothenate-cysteine ligase, EC 6.3.2.5
   D-4'-Phosphopantothenate + CTP + L-Cysteine -> N-((R)-4-Phosphopantothenoyl)-L-cysteine + CMP + H+ + Diphosphate  (cytoplasm)
   Genes: dfp

125. phosphopantothenoylcysteine decarboxylase, EC 4.1.1.36
   N-((R)-4-Phosphopantothenoyl)-L-cysteine + H+ -> CO2 + Pantetheine 4'-phosphate  (cytoplasm)
   Genes: dfp

126. pantetheine-phosphate adenylyltransferase, EC 2.7.7.3
   ATP + H+ + Pantetheine 4'-phosphate -> Dephospho-CoA + Diphosphate  (cytoplasm)
   Genes: coaD

127. dephospho-CoA kinase, EC 2.7.1.24
   ATP + Dephospho-CoA -> ADP + CoA + H+  (cytoplasm)
   Genes: coaE

128. triphosphoribosyl-dephospho-CoA synthase, EC 2.4.2.52
   ATP + Dephospho-CoA -> 2'-(5''-triphosphoribosyl)-3'-dephospho-CoA + Adenine  (cytoplasm)
   Genes: citG

129. L-aspartate oxidase
   L-Aspartate + Ubiquinone-8 -> H+ + Iminoaspartate + Ubiquinol-8  (cytoplasm)
   Genes: nadB

130. quinolinate synthase, EC 2.5.1.72
   Dihydroxyacetone phosphate + Iminoaspartate -> 2 H2O + Phosphate + Quinolinate  (cytoplasm)
   Genes: nadA

131. nicotinate-nucleotide diphosphorylase (carboxylating), EC 2.4.2.19
   2 H+ + 5-Phospho-alpha-D-ribose 1-diphosphate + Quinolinate -> CO2 + Nicotinate D-ribonucleotide + Diphosphate  (cytoplasm)
   Genes: nadC

132. Nicotinate-nucleotide dimethylbenzimidazole phosphoribosyltransferase, EC 2.4.2.21
   5,6-Dimethylbenzimidazole + Nicotinate D-ribonucleotide -> N1-(5-Phospho-alpha-D-ribosyl)-5,6-dimethylbenzimidazole + H+ + Nicotinate  (cytoplasm)
   Genes: cobT

133. alpha-ribazole 5-phosphate phosphatase, EC 3.1.3.73
   N1-(5-Phospho-alpha-D-ribosyl)-5,6-dimethylbenzimidazole + H2O -> Phosphate + N1-(alpha-D-ribosyl)-5,6-dimethylbenzimidazole  (cytoplasm)
   Genes: cobC

134. Adenosylcobalamin 5'-phosphate synthase, EC 2.7.8.26
   Adenosine-GDP-cobinamide + N1-(alpha-D-ribosyl)-5,6-dimethylbenzimidazole -> Adenosylcobalamin + GMP + H+  (cytoplasm)
   Genes: cobS

135. cob(I)alamin adenosyltransferase, EC 2.5.1.17
   ATP + Cob(I)alamin + H+ <-> Adenosylcobalamin + Inorganic triphosphate  (cytoplasm)
   Genes: btuR

136. Cobinamide adenyltransferase, EC 2.5.1.17
   ATP + Cobinamide + H+ <-> Adenosyl cobinamide + Inorganic triphosphate  (cytoplasm)
   Genes: btuR

137. Adenosyl cobinamide kinase, EC 2.7.1.156
   Adenosyl cobinamide + ATP -> Adenosyl cobinamide phosphate + ADP + H+  (cytoplasm)
   Genes: cobU

138. Adenosyl cobinamide phosphate guanyltransferase, EC 2.7.7.62
   Adenosyl cobinamide phosphate + GTP + H+ -> Adenosine-GDP-cobinamide + Diphosphate  (cytoplasm)
   Genes: cobU

139. nicotinic acid mononucleotide pyrophosphorylase, EC 2.4.2.11
   ATP + H2O + Nicotinate + 5-Phospho-alpha-D-ribose 1-diphosphate -> ADP + Nicotinate D-ribonucleotide + Phosphate + Diphosphate  (cytoplasm)
   Genes: pncB

140. L-aspartate oxidase
   L-Aspartate + Menaquinone 8 -> H+ + Iminoaspartate + Menaquinol 8  (cytoplasm)
   Genes: nadB

141. L-aspartate oxidase, EC 1.5.99
   L-Aspartate + Fumarate -> H+ + Iminoaspartate + Succinate  (cytoplasm)
   Genes: nadB

142. L-aspartate oxidase, EC 1.4.3.16
   L-Aspartate + O2 -> H+ + Hydrogen peroxide + Iminoaspartate  (cytoplasm)
   Genes: nadB

143. Biotin sulfoxide reductase
   d-biotin d-sulfoxide + H+ + NADH -> Biotin + H2O + NAD+  (cytoplasm)
   Genes: bisC

144. Biotin sulfoxide reductase, EC 1.-.-.-
   d-biotin d-sulfoxide + H+ + NADPH -> Biotin + H2O + NADP+  (cytoplasm)
   Genes: bisC

145. Chorismate pyruvate lyase, EC 4.1.3.40
   chorismate -> 4-Hydroxybenzoate + Pyruvate  (cytoplasm)
   Genes: ubiC

146. cyclic pyranopterin monophosphate synthase, EC 4.1.99.18
   GTP + H2O -> cyclic pyranopterin monophosphate + Diphosphate  (cytoplasm)
   Genes: moaA and moaC

147. 3,4-Dihydroxy-2-butanone-4-phosphate synthase, EC 4.1.99.12
   D-Ribulose 5-phosphate -> 3,4-dihydroxy-2-butanone 4-phosphate + Formate + H+  (cytoplasm)
   Genes: ribB

148. riboflavin synthase, EC 2.5.1.9
   4-(1-D-Ribitylamino)-5-aminouracil + 3,4-dihydroxy-2-butanone 4-phosphate -> 6,7-Dimethyl-8-(1-D-ribityl)lumazine + 2 H2O + Phosphate  (cytoplasm)
   Genes: ribC

149. riboflavin synthase, EC 2.5.1.9
   2 6,7-Dimethyl-8-(1-D-ribityl)lumazine -> 4-(1-D-Ribitylamino)-5-aminouracil + Riboflavin  (cytoplasm)
   Genes: ribE

150. flavin reductase, EC 1.5.1.30
   H+ + NADPH + Riboflavin -> NADP+ + Reduced riboflavin  (cytoplasm)
   Genes: fre or (cysI and cysJ)

151. flavin reductase (NAD), EC 1.5.1.30
   H+ + NADH + Riboflavin -> NAD+ + Reduced riboflavin  (cytoplasm)
   Genes: fre

152. riboflavin kinase, EC 2.7.1.26
   ATP + Riboflavin -> ADP + FMN + H+  (cytoplasm)
   Genes: ribF

153. FMN adenylyltransferase, EC 2.7.7.2
   ATP + FMN + H+ -> FAD + Diphosphate  (cytoplasm)
   Genes: ribF

154. FMN reductase, EC 1.5.1.-, 1.5.1.36, 1.5.1.39
   FMN + H+ + NADH -> Reduced FMN + NAD+  (cytoplasm)
   Genes: ssuE or fre

155. FMN reductase, EC 1.5.1.-, 1.5.1.38, 1.5.1.39
   FMN + H+ + NADPH -> Reduced FMN + NADP+  (cytoplasm)
   Genes: fre or ssuE or (cysI and cysJ)

156. 2,3-dihydroxybenzoylserine hydrolase
   2,3-dihydroxybenzoylserine + H2O -> 2,3-Dihydroxybenzoate + L-Serine  (cytoplasm)

157. 2,3-dihydro-2,3-dihydroxybenzoate dehydrogenase, EC 1.3.1.28
   2,3-Dihydro-2,3-dihydroxybenzoate + NAD+ <-> 2,3-Dihydroxybenzoate + H+ + NADH  (cytoplasm)
   Genes: entA

158. 2,3-dihydroxybenzoate adenylate synthase, EC 2.7.7.58
   2,3-Dihydroxybenzoate + ATP + H+ -> (2,3-Dihydroxybenzoyl)adenylate + Diphosphate  (cytoplasm)
   Genes: entE

159. enterochelin synthase
   3 (2,3-Dihydroxybenzoyl)adenylate + 3 L-seryl-AMP -> 6 AMP + Enterochelin + 9 H+  (cytoplasm)
   Genes: entD

160. (L-seryl)adenylate synthase
   ATP + H+ + L-Serine <-> Diphosphate + L-seryl-AMP  (cytoplasm)
   Genes: entF

161. 1-Deoxy-D-xylulose kinase, EC 2.7.1
   ATP + 1-deoxy-D-xylulose -> ADP + 1-deoxy-D-xylulose 5-phosphate + H+  (cytoplasm)
   Genes: xylB

162. Erythrose 4-phosphate dehydrogenase, EC 1.2.1.72
   D-Erythrose 4-phosphate + H2O + NAD+ <-> 4-Phospho-D-erythronate + 2 H+ + NADH  (cytoplasm)
   Genes: epd or gapA

163. Erythronate 4-phosphate (4per) dehydrogenase, EC 1.1.1.290
   4-Phospho-D-erythronate + NAD+ <-> H+ + NADH + 2-Oxo-3-hydroxy-4-phosphobutanoate  (cytoplasm)
   Genes: pdxB

164. FAD reductase, EC 1.5.1.36, 1.5.1.37, 1.5.1.45
   FAD + H+ + NADH -> FADH2 + NAD+  (cytoplasm)
   Genes: fre

165. FAD reductase, EC 1.5.1.30, 1.5.1.45
   FAD + H+ + NADPH -> FADH2 + NADP+  (cytoplasm)
   Genes: cysI and cysJ

166. GDP diphosphokinase, EC 2.7.6.5
   ATP + GDP -> AMP + H+ + Guanosine 3',5'-bis(diphosphate)  (cytoplasm)
   Genes: relA or spoT

167. guanosine-3',5'-bis(diphosphate) 3'-diphosphatase, EC 3.1.7.2
   H2O + Guanosine 3',5'-bis(diphosphate) -> GDP + Diphosphate  (cytoplasm)
   Genes: spoT

168. glutathione hydralase (periplasmic), EC 3.4.19, 3.4.19.13
   Reduced glutathione + H2O -> Cys-Gly + L-Glutamate  (periplasm)
   Genes: ggt

169. GTP cyclohydrolase I, EC 3.5.4.16
   GTP + H2O -> 2-Amino-4-hydroxy-6-(erythro-1,2,3-trihydroxypropyl)dihydropteridine triphosphate + Formate + H+  (cytoplasm)
   Genes: folE

170. 6-carboxy-5,6,7,8-tetrahydropterin synthase, EC 4.1.2.50
   2-Amino-4-hydroxy-6-(erythro-1,2,3-trihydroxypropyl)dihydropteridine triphosphate + H2O -> Acetaldehyde + 6-carboxy-5,6,7,8-tetrahydropterin + H+ + Inorganic triphosphate  (cytoplasm)
   Genes: queD

171. 7-deaza-7-carboxyguanine synthase, EC 4.3.99.3
   6-carboxy-5,6,7,8-tetrahydropterin + H+ -> 7-deaza-7-carboxyguanine + Ammonium  (cytoplasm)

172. 7-cyano-7-carbaguanine synthase, EC 6.3.4.20
   ATP + 7-deaza-7-carboxyguanine + Ammonium -> ADP + H+ + H2O + Phosphate + 7-cyano-7-carbaguanine  (cytoplasm)
   Genes: queC

173. 7-cyano-7-deazaguanine reductase, EC 1.7.1.13
   3 H+ + 2 NADPH + 7-cyano-7-carbaguanine -> 2 NADP+ + 7-aminomethyl-7-deazaguanine  (cytoplasm)
   Genes: queF

174. dihydroneopterin triphosphate 2'-epimerase, EC 5.1.99.
   2-Amino-4-hydroxy-6-(erythro-1,2,3-trihydroxypropyl)dihydropteridine triphosphate <-> dihydromonapterin-triphosphate  (cytoplasm)
   Genes: folX

175. Dihydroneopterin triphosphate pyrophosphatase, EC 3.6.1.67
   2-Amino-4-hydroxy-6-(erythro-1,2,3-trihydroxypropyl)dihydropteridine triphosphate + H2O -> Dihydroneopterin monophosphate + H+ + Diphosphate  (cytoplasm)
   Genes: mutT or nudB

176. Dihydroneopterin monophosphate dephosphorylase, EC 3.6.1, 3.6.1.-
   Dihydroneopterin monophosphate + H2O -> Dihydroneopterin + Phosphate  (cytoplasm)

177. dihydroneopterin aldolase reversible, EC 4.1.2.25
   Dihydroneopterin <-> 6-hydroxymethyl dihydropterin + Glycolaldehyde  (cytoplasm)
   Genes: folB

178. 6-hydroxymethyl-dihydropterin pyrophosphokinase, EC 2.7.6.3
   6-hydroxymethyl dihydropterin + ATP -> 6-hydroxymethyl-dihydropterin pyrophosphate + AMP + H+  (cytoplasm)
   Genes: folK

179. Dihydroneopterin epimerase
   Dihydroneopterin <-> Dihydromonapterin  (cytoplasm)
   Genes: folB

180. Dihydromonapterin reductase
   Dihydromonapterin + H+ + NADPH -> NADP+ + Tetrahydromonapterin  (cytoplasm)
   Genes: folM

181. GTP cyclohydrolase II (25drapp), EC 3.5.4.25
   GTP + 3 H2O -> 2,5-Diamino-6-(ribosylamino)-4-(3H)-pyrimidinone 5'-phosphate + Formate + 2 H+ + Diphosphate  (cytoplasm)
   Genes: ribA

182. diaminohydroxyphosphoribosylaminopryrimidine deaminase (25drapp), EC 3.5.4.26
   2,5-Diamino-6-(ribosylamino)-4-(3H)-pyrimidinone 5'-phosphate + H+ + H2O -> 5-Amino-6-(5'-phosphoribosylamino)uracil + Ammonium  (cytoplasm)
   Genes: ribD

183. 5-amino-6-(5-phosphoribosylamino)uracil reductase, EC 1.1.1.193
   5-Amino-6-(5'-phosphoribosylamino)uracil + H+ + NADPH -> 5-Amino-6-(5'-phosphoribitylamino)uracil + NADP+  (cytoplasm)
   Genes: ribD

184. pyrimidine phosphatase, EC 3.1.3.-, 3.1.3.104
   5-Amino-6-(5'-phosphoribitylamino)uracil + H2O -> 4-(1-D-Ribitylamino)-5-aminouracil + Phosphate  (cytoplasm)

185. GTP diphosphokinase, EC 2.7.6.5
   ATP + GTP -> AMP + Guanosine 3'-diphosphate 5'-triphosphate + H+  (cytoplasm)
   Genes: relA

186. guanosine 3'-diphosphate 5'-triphosphate 3'-diphosphatase, EC 3.1.7.2
   Guanosine 3'-diphosphate 5'-triphosphate + H2O -> GTP + Diphosphate  (cytoplasm)
   Genes: spoT

187. guanosine-5'-triphosphate,3'-diphosphate diphosphatase, EC 3.6.1.40
   Guanosine 3'-diphosphate 5'-triphosphate + H2O -> H+ + Phosphate + Guanosine 3',5'-bis(diphosphate)  (cytoplasm)
   Genes: gpp

188. hydroxyethylthiazole kinase, EC 2.7.1.50
   4-Methyl-5-(2-hydroxyethyl)-thiazole + ATP -> 4-Methyl-5-(2-phosphoethyl)-thiazole + ADP + H+  (cytoplasm)
   Genes: thiM

189. hydroxymethylpyrimidine kinase (ATP), EC 2.7.1.49
   4-Amino-5-hydroxymethyl-2-methylpyrimidine + ATP -> 4-Amino-2-methyl-5-phosphomethylpyrimidine + ADP + H+  (cytoplasm)
   Genes: thiD or pdxK

190. isochorismate synthase, EC 5.4.99.6
   chorismate <-> Isochorismate  (cytoplasm)
   Genes: menF

191. isochorismatase, EC 3.3.2.1
   H2O + Isochorismate -> 2,3-Dihydro-2,3-dihydroxybenzoate + Pyruvate  (cytoplasm)
   Genes: entB

192. Isochorismate Synthase
   chorismate -> Isochorismate  (cytoplasm)
   Genes: entC

193. Lipoate-ATP adenylate transferase, EC 2.7.7.63, 6.3.1.20
   ATP + Lipoate -> lipoyl-AMP + Diphosphate  (cytoplasm)
   Genes: lplA

194. Lipoyl-adenylate protein ligase
   lipoyl-AMP -> AMP + lipoate (protein bound)  (cytoplasm)
   Genes: lplA

195. Lipoyl(octanoyl) transferase
   H+ + Octanoyl-ACP (n-C8:0ACP) -> acyl carrier protein + octanoate (protein bound)  (cytoplasm)
   Genes: lipB

196. Malonyl-CoA methyltransferase
   S-Adenosyl-L-methionine + Malonyl-CoA -> S-Adenosyl-L-homocysteine + malonyl-CoA methyl ester  (cytoplasm)
   Genes: bioC

197. 3-Oxo-glutaryl-[ACP] methyl ester synthase
   H+ + Malonyl-[acyl-carrier protein] + malonyl-CoA methyl ester -> CO2 + CoA + 3-Oxo-glutaryl-[acyl-carrier protein] methyl ester  (cytoplasm)
   Genes: fabH

198. 3-Oxo-glutaryl-[ACP] methyl ester reductase, EC 1.1.1.100
   H+ + NADPH + 3-Oxo-glutaryl-[acyl-carrier protein] methyl ester -> 3-Hydroxyglutaryl-[acyl-carrier protein] methyl ester + NADP+  (cytoplasm)
   Genes: fabG

199. 3-Oxo-glutaryl-[ACP] methyl ester dehydratase, EC 4.2.1.59
   3-Hydroxyglutaryl-[acyl-carrier protein] methyl ester -> Enoylglutaryl-[acyl-carrier protein] methyl ester + H2O  (cytoplasm)
   Genes: fabZ

200. Enoylglutaryl-[ACP] methyl ester reductase, EC 1.3.1.10
   Enoylglutaryl-[acyl-carrier protein] methyl ester + H+ + NADPH -> Glutaryl-[acyl-carrier protein] methyl ester + NADP+  (cytoplasm)
   Genes: fabI

201. 3-Oxo-pimeloyl-[ACP] methyl ester synthase, EC 2.3.1.41
   Glutaryl-[acyl-carrier protein] methyl ester + H+ + Malonyl-[acyl-carrier protein] -> acyl carrier protein + CO2 + 3-Oxo-pimeloyl-[acyl-carrier protein] methyl ester  (cytoplasm)
   Genes: fabB

202. 3-Oxo-pimeloyl-[ACP] methyl ester reductase, EC 1.1.1.100
   H+ + NADPH + 3-Oxo-pimeloyl-[acyl-carrier protein] methyl ester -> 3-Hydroxypimeloyl-[acyl-carrier protein] methyl ester + NADP+  (cytoplasm)
   Genes: fabG

203. 3-Oxo-pimeloyl-[ACP] methyl ester dehydratase, EC 4.2.1.59
   3-Hydroxypimeloyl-[acyl-carrier protein] methyl ester -> Enoylpimeloyl-[acyl-carrier protein] methyl ester + H2O  (cytoplasm)
   Genes: fabZ

204. Enoylpimeloyl-[ACP] methyl ester reductase, EC 1.3.1.10
   Enoylpimeloyl-[acyl-carrier protein] methyl ester + H+ + NADPH -> NADP+ + Pimeloyl-[acyl-carrier protein] methyl ester  (cytoplasm)
   Genes: fabI

205. Pimeloyl-[ACP] methyl ester esterase, EC 3.1.1.85
   H2O + Pimeloyl-[acyl-carrier protein] methyl ester -> Methanol + Pimeloyl-[acyl-carrier protein]  (cytoplasm)
   Genes: bioH

206. 3-methyl-2-oxobutanoate hydroxymethyltransferase, EC 2.1.2.11
   3-Methyl-2-oxobutanoate + H2O + 5,10-Methylenetetrahydrofolate -> 2-Dehydropantoate + 5,6,7,8-Tetrahydrofolate  (cytoplasm)
   Genes: panB

207. 2-dehydropantoate 2-reductase, EC 1.1.1.169
   2-Dehydropantoate + H+ + NADPH -> NADP+ + (R)-Pantoate  (cytoplasm)
   Genes: panE or ilvC

208. NAD diphosphatase, EC 3.6.1.22
   H2O + NAD+ -> AMP + 2 H+ + NMN  (cytoplasm)
   Genes: nudC or ligA

209. nicotinamide-nucleotide adenylyltransferase, EC 2.7.7.1
   ATP + H+ + NMN -> NAD+ + Diphosphate  (cytoplasm)
   Genes: nadR or nadD

210. nicotinamide-nucleotide amidase, EC 3.5.1.42
   H2O + NMN -> Ammonium + Nicotinate D-ribonucleotide  (cytoplasm)

211. NMN nucleosidase, EC 3.2.2.14
   H2O + NMN -> H+ + Nicotinamide + alpha-D-Ribose 5-phosphate  (cytoplasm)

212. nicotinamidase, EC 3.5.1.19
   H2O + Nicotinamide -> Nicotinate + Ammonium  (cytoplasm)
   Genes: pncA

213. NAD kinase, EC 2.7.1.23
   ATP + NAD+ -> ADP + H+ + NADP+  (cytoplasm)
   Genes: nadK

214. NAD nucleosidase, EC 3.2.2.5
   H2O + NAD+ -> ADPribose + H+ + Nicotinamide  (cytoplasm)

215. NADP phosphatase, EC 3.1.3.-, 3.1.3.1, 3.1.3.2
   H2O + NADP+ -> NAD+ + Phosphate  (cytoplasm)

216. NAD synthase (nh3), EC 6.3.1.5
   ATP + Deamino-NAD+ + Ammonium -> AMP + H+ + NAD+ + Diphosphate  (cytoplasm)
   Genes: nadE

217. Octanoate non-lipoylated apo domain ligase
   ATP + H+ + octanoate (n-C8:0) -> AMP + octanoate (protein bound) + Diphosphate  (cytoplasm)
   Genes: lplA

218. thiamine kinase, EC 2.7.1.89
   ATP + Thiamin -> ADP + H+ + Thiamin monophosphate  (cytoplasm)
   Genes: thiK

219. tyrosine lyase, EC 4.1.99.19
   S-Adenosyl-L-methionine + NADPH + L-Tyrosine -> p-Cresol + 5'-Deoxyadenosine + dehydroglycine + H+ + L-Methionine + NADP+  (cytoplasm)
   Genes: thiG

Genes: cof, nudJ, thrC, mtn, cobU, acpT, acpS, pabC, pabA, pabB, cobS, glyA, ltaE, bioA, ubiE, thiC, bioF, ribD, panD, nadB, moeA, mobA, mobB, bisC, bioB, btuR, queC, queF, ispE, ubiC, queD, moaA, moaC, hemF, hemN, ribB, bioD, entA, entE, folM, folA, folC, menA, menB, ybgC, folB, folP, folX, ispA, ispH, ubiG, mutT, nudB, coaE, panE, ilvC, dxr, dxs, xylB, epd, gapA, fabI, entD, fre, cysI, cysJ, frmA, hemH, ytfE, ribF, ssuE, hemL, relA, spoT, gshA, hemA, gltX, gor, ggt, gshB, folE, ribA, gpp, ubiA, cyoE, thiM, hemC, thiD, pdxK, folK, iscS, iscU, cyaY, iscA, menF, entC, entB, idi, lplA, lipB, lipA, bioC, fldB, ispG, fldA, ispF, ispD, moaD, mocA, panB, mog, moaE, moeB, nudC, ligA, nadK, nadE, pncB, nadR, nadD, pncA, cobT, nadC, ispB, fabZ, fabG, fabH, serC, ubiF, ubiH, ubiD, ubiX, ubiB, fabB, panC, pdxH, pdxA, pdxJ, ybhA, pdxB, bioH, coaA, hemB, dfp, hemG, coaD, pdxY, yigL, nadA, ribC, ribE, cobC, sufB, sufC, sufD, sufE, sufS, sufA, menD, entF, yeiG, frmB, menH, cysG, menE, menC, thiF, thiH, thiI, thiS, thiK, thiL, thiE, citG, thiG, ispU, hemX, hemD, hemE

Subsystem: Cofactor and Prosthetic Group Biosynthesis